1267754.3 (emmamglass/PATHGENN): Metabolism of xenobiotics by cytochrome P450
Organism: Corynebacterium urealyticum DSM 7111
20 reactions and 3 genes.
The model file names no subsystems; reactions are grouped by the subsystem or pathway that their identifiers have in BiGG, VMH, KEGG or MetaCyc, so a group may be only a fragment of its pathway.
Identifiers like plu:plu2594 are KEGG genes, often of other species, which seem to stand in for this genome's matching genes.

1. glutathione-S-transferase, EC 2.5.1.18
   GSH + 2,3-Epoxyaflatoxin B1 <-> Aflatoxin B1exo-8,9-epoxide-GSH  (cytosol)
   Genes: plu:plu2594

2. 1,1-Dichloroethylene-Epoxide:Glutathione S-(Chloroepoxyethyl)Transferase [2-(S-Glutathionyl)Acetyl-Chloride-Forming], EC 2.5.1.18
   2,2-Dichlorooxirane + GSH <-> 2-(S-Glutathionyl)acetyl chloride + Cl- + H+  (cytosol)
   Genes: plu:plu2594

3. Trichloroethene:Glutathione S-(1,2-Dichlorovinyl)Transferase, EC 2.5.1.18
   TCE + GSH <-> DCVG + H+ + Cl-  (cytosol)
   Genes: plu:plu2594

4. 2-(S-Glutathionyl)Acetyl-Chloride:Glutathione 2-(S-Glutathionyl)Acetyltransferase, EC 2.5.1.18
   GSH + 2-(S-Glutathionyl)acetyl chloride <-> 2-(S-Glutathionyl)acetyl glutathione + H+ + Cl-  (cytosol)
   Genes: plu:plu2594

5. Chloroacetyl-Chloride:Glutathione S-Chloroacetyltransferase, EC 2.5.1.18
   Chloroacetyl chloride + GSH <-> S-(2-Chloroacetyl)glutathione + H+ + Cl-  (cytosol)
   Genes: plu:plu2594

6. 1-Nitro-5-Hydroxy-6-Glutathionyl-5,6-Dihydronaphthalene Glutathione-Lyase (Epoxide-Forming), EC 2.5.1.18
   1-Nitronaphthalene-5,6-oxide + GSH <-> 1-Nitro-5-hydroxy-6-glutathionyl-5,6-dihydronaphthalene  (cytosol)
   Genes: plu:plu2594

7. 1-Nitro-7-Hydroxy-8-Glutathionyl-7,8-Dihydronaphthalene Glutathione-Lyase (Epoxide-Forming), EC 2.5.1.18
   1-Nitronaphthalene-7,8-oxide + GSH <-> 1-Nitro-7-hydroxy-8-glutathionyl-7,8-dihydronaphthalene  (cytosol)
   Genes: plu:plu2594

8. 2,3-Dihydro-2-S-Glutathionyl-3-Hydroxy Bromobenzene Glutathione-Lyase (Epoxide-Forming), EC 2.5.1.18
   Bromobenzene-2,3-oxide + GSH <-> 2,3-Dihydro-2-S-glutathionyl-3-hydroxy bromobenzene  (cytosol)
   Genes: plu:plu2594

9. 7,8-dihydro-7-hydroxy-8-S-glutathionyl-benzo[a]pyrene hydrolase, EC 2.5.1.18
   Benzo[a]pyrene-cis-7,8-dihydrodiol + GSH <-> 7,8-Dihydro-7-hydroxy-8-S-glutathionyl-benzo[a]pyrene + H2O  (cytosol)
   Genes: plu:plu2594

10. (1S)-Hydroxy-(2S)-Glutathionyl-1,2-Dihydronaphthalene Glutathione-Lyase (Epoxide-Forming), EC 2.5.1.18
   (1S,2R)-Naphthalene epoxide + GSH <-> (1S)-Hydroxy-(2S)-glutathionyl-1,2-dihydronaphthalene  (cytosol)
   Genes: plu:plu2594

11. S-(2,2-Dichloro-1-Hydroxy)Ethyl-Glutathione 2,2-Dichloroacetaldehyde-Lyase (Glutathione-Forming), EC 2.5.1.18
   2,2-Dichloroacetaldehyde + GSH <-> S-(2,2-Dichloro-1-hydroxy)ethyl glutathione  (cytosol)
   Genes: plu:plu2594

12. 4,5-Dihydro-4-Hydroxy-5-S-Glutathionyl-Benzo[A]Pyrene Glutathione-Lyase (Epoxide-Forming), EC 2.5.1.18
   Benzo[a]pyrene-4,5-oxide + GSH <-> 4,5-Dihydro-4-hydroxy-5-S-glutathionyl-benzo[a]pyrene  (cytosol)
   Genes: plu:plu2594

13. 2-Bromoacetaldehyde:Glutathione S-(Formylmethyl)Transferase, EC 2.5.1.18
   2-Bromoacetaldehyde + GSH <-> HBr + S-(Formylmethyl)glutathione + H+  (cytosol)
   Genes: plu:plu2594

14. 1,2-Dibromoethane:Glutathione Ethylenetransferase, EC 2.5.1.18
   1,2-Dibromoethane + GSH <-> Glutathione episulfonium ion + H+ + 2 HBr  (cytosol)
   Genes: plu:plu2594

15. (1R)-Glutathionyl-(2R)-Hydroxy-1,2-Dihydronaphthalene Glutathione-Lyase (Epoxide-Forming), EC 2.5.1.18
   GSH + (1S,2R)-Naphthalene epoxide <-> (1R)-Glutathionyl-(2R)-hydroxy-1,2-dihydronaphthalene  (cytosol)
   Genes: plu:plu2594

16. 3,4-Dihydro-3-Hydroxy-4-S-Glutathionyl Bromobenzene Glutathione-Lyase (Epoxide-Forming), EC 2.5.1.18
   Bromobenzene-3,4-oxide + GSH <-> 3,4-Dihydro-3-hydroxy-4-S-glutathionyl bromobenzene  (cytosol)
   Genes: plu:plu2594

17. 1-Nitro-5-Glutathionyl-6-Hydroxy-5,6-Dihydronaphthalene Glutathione-Lyase (Epoxide-Forming), EC 2.5.1.18
   GSH + 1-Nitronaphthalene-5,6-oxide <-> 1-Nitro-5-glutathionyl-6-hydroxy-5,6-dihydronaphthalene  (cytosol)
   Genes: plu:plu2594

18. (1R)-Hydroxy-(2R)-Glutathionyl-1,2-Dihydronaphthalene Glutathione-Lyase (Epoxide-Forming), EC 2.5.1.18
   (1R,2S)-Naphthalene epoxide + GSH <-> (1R)-Hydroxy-(2R)-glutathionyl-1,2-dihydronaphthalene  (cytosol)
   Genes: plu:plu2594

19. 1-Nitro-7-Glutathionyl-8-Hydroxy-7,8-Dihydronaphthalene Glutathione-Lyase (Epoxide-Forming), EC 2.5.1.18
   GSH + 1-Nitronaphthalene-7,8-oxide <-> 1-Nitro-7-glutathionyl-8-hydroxy-7,8-dihydronaphthalene  (cytosol)
   Genes: plu:plu2594

20. Trichloroethanol:NAD+ oxidoreductase, EC 1.1.1.1
   Chloral hydrate + NADH + H+ <-> Trichloroethanol + H2O + NAD  (cytosol)
   Genes: cur:cu1829 or mes:Meso_1317

Genes: plu:plu2594, cur:cu1829, mes:Meso_1317